# Cardiolipin Biosynthesis CL(20:2(11Z,14Z)/20:5(5Z,8Z,11Z,14Z,17Z)/20:3(11Z,14Z,17Z)/16:1(9Z)) (SMP0251625)

Organism: Homo sapiens
Category: Metabolite Pathway / Metabolic

## Summary
Cardiolipin (CL) is an important component of the inner mitochondrial membrane where it constitutes about 20% of the total lipid composition. It is essential for the optimal function of numerous enzymes that are involved in mitochondrial energy metabolism (Wikipedia). Cardiolipin biosynthesis occurs mainly in the mitochondria, but there also exists an alternative synthesis route for CDP-diacylglycerol that takes place in the endoplasmic reticulum. This second route may supplement this pathway. All membrane-localized enzymes are coloured dark green in the image. First, dihydroxyacetone phosphate (or glycerone phosphate) from glycolysis is used by the cytosolic enzyme glycerol-3-phosphate dehydrogenase [NAD(+)] to synthesize sn-glycerol 3-phosphate. Second, the mitochondrial outer membrane enzyme glycerol-3-phosphate acyltransferase esterifies an acyl-group to the sn-1 position of sn-glycerol 3-phosphate to form 1-acyl-sn-glycerol 3-phosphate (lysophosphatidic acid or LPA). Third, the enzyme 1-acyl-sn-glycerol-3-phosphate acyltransferase converts LPA into phosphatidic acid (PA or 1,2-diacyl-sn-glycerol 3-phosphate) by esterifying an acyl-group to the sn-2 position of the glycerol backbone. PA is then transferred to the inner mitochondrial membrane to continue cardiolipin synthesis. Fourth, magnesium-dependent phosphatidate cytidylyltransferase catalyzes the conversion of PA into CDP-diacylglycerol. Fifth, CDP-diacylglycerol--glycerol-3-phosphate 3-phosphatidyltransferase synthesizes phosphatidylglycerophosphate (PGP). Sixth, phosphatidylglycerophosphatase and protein-tyrosine phosphatase dephosphorylates PGP to form phosphatidylglycerol (PG). Last, cardiolipin synthase catalyzes the synthesis of cardiolipin by transferring a phosphatidyl group from a second CDP-diacylglycerol to PG. It requires a divalent metal cation cofactor.

## Proteins
Glycerol-3-phosphate dehydrogenase [NAD(+)], cytoplasmic (GPD1, P21695); 1-Acyl-sn-glycerol-3-phosphate acyltransferase epsilon (AGPAT5, Q9NUQ2); Phosphatidate cytidylyltransferase 2 (CDS2, O95674); CDP-diacylglycerol--glycerol-3-phosphate 3-phosphatidyltransferase, mitochondrial (PGS1, Q32NB8); Phosphatidylglycerophosphatase and protein-tyrosine phosphatase 1 (PTPMT1, Q8WUK0); Cardiolipin synthase (CRLS1, Q9UJA2); Glycerol-3-phosphate acyltransferase

## Genes in the diagram
GPAM

## Metabolites
Coenzyme A; Cytidine monophosphate; Cytidine triphosphate; Dihydroxyacetone phosphate; Eicosadienoyl-CoA; Eicosapentaenoyl-CoA; Glycerol 3-phosphate; Hydrogen Ion; LysoPA(20:2(11Z,14Z)/0:0); NAD; NADH; PA(20:2(11Z,14Z)/20:5(5Z,8Z,11Z,14Z,17Z)); PG(16:0/16:0); Phosphate; Pyrophosphate; Water

## Reactions among these elements
1. Dihydroxyacetone phosphate + NADH => Glycerol 3-phosphate + NAD; enzyme: Glycerol-3-phosphate dehydrogenase [NAD(+)], cytoplasmic (GPD1)
2. Eicosadienoyl-CoA + Glycerol 3-phosphate => Coenzyme A + LysoPA(20:2(11Z,14Z)/0:0); enzyme: Glycerol-3-phosphate acyltransferase (GPAM)
3. LysoPA(20:2(11Z,14Z)/0:0) + Eicosapentaenoyl-CoA => Coenzyme A + PA(20:2(11Z,14Z)/20:5(5Z,8Z,11Z,14Z,17Z)); enzyme: 1-Acyl-sn-glycerol-3-phosphate acyltransferase epsilon

## References
PMID 16678169, PMID 21173190, PMID 22409430, PMID 16460752, PMID 24549054, PMID 7772607, PMID 14702039, PMID 17974005